One subsystem of AGORA2 Campylobacter coli 67 8, a genome-scale metabolic model of Campylobacter coli 67 8, version 2.01: 3 reactions and 2 genes.

reaction | equation | compartment | EC | gene rule | PMID
Dimethylallyltranstransferase | Dimethylallyl diphosphate + Isopentenyl diphosphate => Geranyl diphosphate + Diphosphate | cytosol | 2.5.1.1 | unknown genes and CCO7_RS01360 and unknown gene | -
Geranyltranstransferase | Geranyl diphosphate + Isopentenyl diphosphate => Farnesyl diphosphate + Diphosphate | cytosol | 2.5.1.10 | unknown genes and CCO7_RS01360 and unknown gene) or CCO7_RS01360 | -
Squalene epoxidase (nad[c]) | proton + Nicotinamide adenine dinucleotide - reduced + O2 + squalene => (S)-2,3-epoxysqualene + Water + Nicotinamide adenine dinucleotide | cytosol | - | WP_002811092.1 | -

Subsystem: Cholesterol metabolism